MCF7_ecModel (SysBioChalmers/EnzymeConstrained_humanModels): Fatty acid biosynthesis (even-chain)
Organism: Homo sapiens
30 reactions and 5 genes.

- acetyl-[ACP] + malonyl-[ACP] => pmet_HMR_2152 in the cytosol. (arm), encoded by OXSM or FASN.
- acetoacetyl-[ACP] [cytosol] + H+ [cytosol] + NADPH [cytosol] + 8.05854e-07 prot_P49327 [extracellular] => (R)-3-hydroxybutanoyl-[ACP] [cytosol] + NADP+ [cytosol]. (No1), encoded by FASN.
- (R)-3-hydroxybutanoyl-[ACP] [cytosol] + 6.61376e-11 prot_P49327 [extracellular] => but-2-enoyl-[ACP] [cytosol] + H2O [cytosol]. (No1), encoded by FASN.
- but-2-enoyl-[ACP] + H+ + NADPH => pmet_HMR_2155 in the cytosol. (arm), encoded by PECR or MECR or FASN.
- butyryl-[ACP] + malonyl-[ACP] => pmet_HMR_2156 in the cytosol. (arm), encoded by OXSM or FASN.
- 3-oxohexanoyl-[ACP] [cytosol] + H+ [cytosol] + NADPH [cytosol] + 8.05854e-07 prot_P49327 [extracellular] => D-3-hydroxyhexanoyl-[ACP] [cytosol] + NADP+ [cytosol]. (No1), encoded by FASN.
- D-3-hydroxyhexanoyl-[ACP] [cytosol] + 6.61376e-11 prot_P49327 [extracellular] => (2E)-hexenoyl-[ACP] [cytosol] + H2O [cytosol]. (No1), encoded by FASN.
- (2E)-hexenoyl-[ACP] [cytosol] + H+ [cytosol] + NADPH [cytosol] + 8.05854e-07 prot_P49327 [extracellular] => hexanoyl-[ACP] [cytosol] + NADP+ [cytosol]. (No1), encoded by FASN.
- hexanoyl-[ACP] + malonyl-[ACP] => pmet_HMR_2160 in the cytosol. (arm), encoded by OXSM or FASN.
- 3-oxooctanoyl-[ACP] [cytosol] + H+ [cytosol] + NADPH [cytosol] + 8.05854e-07 prot_P49327 [extracellular] => (R)-3-hydroxyoctanoyl-[ACP] [cytosol] + NADP+ [cytosol]. (No1), encoded by FASN.
- (R)-3-hydroxyoctanoyl-[ACP] [cytosol] + 6.61376e-11 prot_P49327 [extracellular] => (2E)-octenoyl-[ACP] [cytosol] + H2O [cytosol]. (No1), encoded by FASN.
- (2E)-octenoyl-[ACP] [cytosol] + H+ [cytosol] + NADPH [cytosol] + 8.05854e-07 prot_P49327 [extracellular] => NADP+ [cytosol] + octanoyl-[ACP] [cytosol]. (No1), encoded by FASN.
- malonyl-[ACP] + octanoyl-[ACP] => pmet_HMR_2164 in the cytosol. (arm), encoded by OXSM or FASN.
- 3-oxodecanoyl-[ACP] [cytosol] + H+ [cytosol] + NADPH [cytosol] + 8.05854e-07 prot_P49327 [extracellular] => (R)-3-hydroxydecanoyl-[ACP] [cytosol] + NADP+ [cytosol]. (No1), encoded by FASN.
- (R)-3-hydroxydecanoyl-[ACP] [cytosol] + 6.61376e-11 prot_P49327 [extracellular] => (2E)-decenoyl-[ACP] [cytosol] + H2O [cytosol]. (No1), encoded by FASN.
- (2E)-decenoyl-[ACP] [cytosol] + H+ [cytosol] + NADPH [cytosol] + 8.05854e-07 prot_P49327 [extracellular] => decanoyl-[ACP] [cytosol] + NADP+ [cytosol]. (No1), encoded by FASN.
- decanoyl-[ACP] + malonyl-[ACP] => pmet_HMR_2168 in the cytosol. (arm), encoded by OXSM or FASN.
- 3-oxododecanoyl-[ACP] [cytosol] + H+ [cytosol] + NADPH [cytosol] + 8.05854e-07 prot_P49327 [extracellular] => D-3-hydroxydodecanoyl-[ACP] [cytosol] + NADP+ [cytosol]. (No1), encoded by FASN.
- D-3-hydroxydodecanoyl-[ACP] [cytosol] + 6.61376e-11 prot_P49327 [extracellular] => (2E)-dodecenoyl-[ACP] [cytosol] + H2O [cytosol]. (No1), encoded by FASN.
- (2E)-dodecenoyl-[ACP] [cytosol] + H+ [cytosol] + NADPH [cytosol] + 8.05854e-07 prot_P49327 [extracellular] => dodecanoyl-[ACP] [cytosol] + NADP+ [cytosol]. (No1), encoded by FASN.
- dodecanoyl-[ACP] + malonyl-[ACP] => pmet_HMR_2173 in the cytosol. (arm), encoded by OXSM or FASN.
- 3-oxotetradecanoyl-[ACP] [cytosol] + H+ [cytosol] + NADPH [cytosol] + 8.05854e-07 prot_P49327 [extracellular] => HMA [cytosol] + NADP+ [cytosol]. (No1), encoded by FASN.
- HMA [cytosol] + 6.61376e-11 prot_P49327 [extracellular] => (2E)-tetradecenoyl-[ACP] [cytosol] + H2O [cytosol]. (No1), encoded by FASN.
- (2E)-tetradecenoyl-[ACP] [cytosol] + H+ [cytosol] + NADPH [cytosol] + 8.05854e-07 prot_P49327 [extracellular] => NADP+ [cytosol] + tetradecanoyl-[ACP] [cytosol]. (No1), encoded by FASN.
- malonyl-[ACP] + tetradecanoyl-[ACP] => pmet_HMR_2178 in the cytosol. (arm), encoded by OXSM or FASN.
- 3-oxohexadecanoyl-[ACP] [cytosol] + H+ [cytosol] + NADPH [cytosol] + 8.05854e-07 prot_P49327 [extracellular] => (R)-3-hydroxypalmitoyl-[ACP] [cytosol] + NADP+ [cytosol]. (No1), encoded by FASN.
- (R)-3-hydroxypalmitoyl-[ACP] [cytosol] + 6.61376e-11 prot_P49327 [extracellular] => (2E)-hexadecenoyl-[ACP] [cytosol] + H2O [cytosol]. (No1), encoded by FASN.
- (2E)-hexadecenoyl-[ACP] [cytosol] + H+ [cytosol] + NADPH [cytosol] + 8.05854e-07 prot_P49327 [extracellular] => hexadecanoyl-[ACP] [cytosol] + NADP+ [cytosol]. (No1), encoded by FASN.
- acetyl-CoA [cytosol] + ATP [cytosol] + H+ [cytosol] + HCO3- [cytosol] + 2.35405e-05 prot_O00763 [extracellular] => ADP [cytosol] + malonyl-CoA [cytosol] + Pi [cytosol]. (No1), encoded by ACACB.
- acetyl-CoA [mitochondria] + ATP [mitochondria] + H+ [mitochondria] + HCO3- [mitochondria] + 2.35405e-05 prot_O00763 [extracellular] => ADP [mitochondria] + malonyl-CoA [mitochondria] + Pi [mitochondria]. (No1), encoded by ACACB.

Genes: OXSM, FASN, PECR, MECR, ACACB